Path2Models BMID000000142547: Purine metabolism
Organism: Methanosarcina mazei Tuc01
59 reactions and 55 genes.
The model assigns no subsystems; reactions are grouped by the KEGG pathway of their KEGG reaction, so a group may be only a fragment of its pathway. Arrows are two-way because the pipeline did not curate directions.

1. ATP:pyruvate 2-O-phosphotransferase (MNXR4545_i), EC 2.7.1.40
   pyruvate + ATP ⇌ H(+) + ADP + phosphoenolpyruvate  (intracellular)
   Genes: pyk [MmTuc01_0736] or ndk [MmTuc01_2517] or ppsA [MmTuc01_2782]
   KEGG R00200

2. GTP:pyruvate 2-O-phosphotransferase (MNXR59149_i), EC 2.7.1.40
   H(+) + pyruvate + GTP ⇌ H(+) + GDP(2-) + phosphoenolpyruvate  (intracellular)
   Genes: pyk [MmTuc01_0736] or ndk [MmTuc01_2517]
   KEGG R00430

3. 2'-Deoxyguanosine 5'-diphosphate:oxidized-thioredoxin 2'-oxidoreductase (MNXR55888_i), EC 1.17.4.1
   thioredoxin + GDP(2-) ⇌ thioredoxin disulfide + H2O + dGDP  (intracellular)
   Genes: MMTUC01_RS13310 [MmTuc01_2893]
   KEGG R02019

4. ATP:dGDP phosphotransferase (MNXR55762_i), EC 2.7.4.6
   H(+) + ATP + dGDP ⇌ dGTP(3-) + ADP  (intracellular)
   Genes: ndk [MmTuc01_2517] or pyk [MmTuc01_0736]
   KEGG R01857

5. 2'-Deoxyguanosine 5'-triphosphate:oxydized-thioredoxin 2'-oxidoreductase (MNXR4647_i), EC 1.17.4.2
   thioredoxin + GTP ⇌ thioredoxin disulfide + H2O + dGTP(3-)  (intracellular)
   Genes: nrdD [MmTuc01_1417]
   KEGG R02020

6. Deoxyguanosine 5'-triphosphate:DNA deoxynucleotidyltransferase (DNA-directed) (MNXR14583_i), EC 2.7.7.7
   diphosphate(3-) + DNA ⇌ dGTP(3-) + DNA  (intracellular)
   Genes: MMTUC01_RS05920 [MmTuc01_1289] or MMTUC01_RS06450 [MmTuc01_1392] or MMTUC01_RS09635 [MmTuc01_2084]
   KEGG R00376

7. 2'-Deoxyguanosine 5'-triphosphate diphosphohydrolase (MNXR3894_i), EC 3.5.4.25, 3.6.1.-, 3.6.1.19, 3.6.1.23, 3.6.1.55, 3.6.1.56
   H2O + dGTP(3-) ⇌ H(+) + diphosphate(3-) + dGMP(2-)  (intracellular)
   Genes: MMTUC01_RS02870 [MmTuc01_0613]
   KEGG R01855

8. 2'-Deoxyguanosine 5'-monophosphate phosphohydrolase (MNXR3881_i), EC 3.1.3.2, 3.1.3.31, 3.1.3.5, 3.1.3.6, 3.6.1.11
   H2O + dGMP(2-) ⇌ 2'-deoxyguanosine + phosphate  (intracellular)
   Genes: surE [MmTuc01_1449]
   KEGG R01968

9. ATP:deoxyguanosine 5'-phosphotransferase (MNXR1527_i), EC 2.7.1.113, 2.7.1.74
   H(+) + dGMP(2-) + ADP ⇌ ATP + 2'-deoxyguanosine  (intracellular)
   Genes: surE [MmTuc01_1449]
   KEGG R01967

10. 5-phosphoribosylamine:diphosphate phospho-alpha-D-ribosyltransferase (glutamate-amidating) (MNXR55597_i), EC 2.4.2.14
   H2O + L-glutamine zwitterion + 5-phosphoribosyl diphosphate ⇌ diphosphate(3-) + 5-phosphonato-D-ribosylaminium(1-) + L-glutamate  (intracellular)
   Genes: purF [MmTuc01_0348]
   KEGG R01072

11. Xanthosine-5'-phosphate:L-glutamine amido-ligase (AMP-forming) (MNXR32727_i), EC 6.3.4.1, 6.3.5.2
   H2O + 5'-xanthylate(2-) + ATP + L-glutamine zwitterion ⇌ 2 H(+) + diphosphate(3-) + GMP(3-) + AMP + L-glutamate  (intracellular)
   Genes: guaA [MmTuc01_1258] or MMTUC01_RS06050 [MmTuc01_1316]
   KEGG R01231

12. 5'-Phosphoribosylformylglycinamide:L-glutamine amido-ligase (ADP-forming) (MNXR55855_i), EC 6.3.5.3
   H2O + ATP + L-glutamine zwitterion + N(2)-formyl-N(1)-(5-phospho-D-ribosyl)glycinamide(2-) ⇌ H(+) + 2-(Formamido)-N1-(5-prime-phosphoribosyl)acetamidine + ADP + L-glutamate + phosphate  (intracellular)
   Genes: purL [MmTuc01_0884] or purS [MmTuc01_2864] or purQ [MmTuc01_2865]
   KEGG R04463

13. 2-(Formamido)-N1-(5-phosphoribosyl)acetamidine cyclo-ligase (ADP-forming) (MNXR55853_i), EC 6.3.3.1
   H(+) + ATP + 2-(Formamido)-N1-(5-prime-phosphoribosyl)acetamidine ⇌ H(+) + 5-amino-1-(5-phosphonato-D-ribosyl)imidazol-3-ium + ADP + phosphate  (intracellular)
   Genes: purM [MmTuc01_1475]
   KEGG R04208

14. Xanthosine-5'-phosphate:ammonia ligase (AMP-forming) (MNXR2788_i), EC 6.3.4.1, 6.3.5.2
   2 H(+) + diphosphate(3-) + GMP(3-) + AMP ⇌ NH4(+) + 5'-xanthylate(2-) + ATP  (intracellular)
   Genes: guaA [MmTuc01_1258] or MMTUC01_RS06050 [MmTuc01_1316]
   KEGG R01230

15. Adenine aminohydrolase (MNXR473_i), EC 3.5.4.2
   H(+) + adenine + H2O ⇌ NH4(+) + hypoxanthine  (intracellular)
   Genes: ade [MmTuc01_2984]
   KEGG R01244

16. Xanthosine 5'-phosphate phosphohydrolase (MNXR3872_i), EC 3.1.3.5
   H2O + 5'-xanthylate(2-) ⇌ xanthosine + phosphate  (intracellular)
   Genes: surE [MmTuc01_1449]
   KEGG R02719

17. XTP pyrophosphohydrolase (MNXR3896_i), EC 3.6.1.-, 3.6.1.19
   H(+) + diphosphate(3-) + 5'-xanthylate(2-) ⇌ XTP(3-) + H2O  (intracellular)
   Genes: MMTUC01_RS02870 [MmTuc01_0613]
   KEGG R02720

18. Guanosine 5'-monophosphate phosphohydrolase (MNXR3882_i), EC 3.1.3.1, 3.1.3.2, 3.1.3.25, 3.1.3.31, 3.1.3.5, 3.1.3.6, 3.6.1.11
   guanosine + phosphate ⇌ GMP(3-) + H2O  (intracellular)
   Genes: surE [MmTuc01_1449]
   KEGG R01227

19. GTP diphosphohydrolase (diphosphate-forming) (MNXR3897_i), EC 3.5.4.25, 3.6.1.19, 3.6.1.55, 3.6.1.8, 3.6.1.9
   H2O + GTP ⇌ H(+) + diphosphate(3-) + GMP(3-)  (intracellular)
   Genes: MMTUC01_RS02870 [MmTuc01_0613]
   KEGG R00426

20. GMP:diphosphate 5-phospho-alpha-D-ribosyltransferase (MNXR55611_i), EC 2.4.2.22, 2.4.2.7, 2.4.2.8
   guanine + 5-phosphoribosyl diphosphate ⇌ diphosphate(3-) + GMP(3-)  (intracellular)
   Genes: hpt [MmTuc01_1951]
   KEGG R01229

21. ATP diphosphate-lyase (cyclizing; 3',5'-cyclic-AMP-forming) (MNXR485_i), EC 4.6.1.1
   ATP ⇌ diphosphate(3-) + 3',5'-cyclic AMP(1-)  (intracellular)
   Genes: cyaB [MmTuc01_0894]
   KEGG R00089

22. ATP:polynucleotide adenylyltransferase (MNXR59150_i), EC 2.7.7.19, 2.7.7.48, 2.7.7.6
   ATP + A 3'-phosphopolynucleotide ⇌ diphosphate(3-) + A 3'-phosphopolynucleotide  (intracellular)
   Genes: MMTUC01_RS02830 [MmTuc01_0603] or spt4 [MmTuc01_0604] or MmTuc01_1836 or MMTUC01_RS09080 [MmTuc01_1955] or MMTUC01_RS10260 [MmTuc01_2212] or rpoA2 [MmTuc01_2320] or MMTUC01_RS10780 [MmTuc01_2321] or rpoB [MmTuc01_2322] or MMTUC01_RS10790 [MmTuc01_2323] or MMTUC01_RS10795 [MmTuc01_2324] or MMTUC01_RS12005 [MmTuc01_2591] or MMTUC01_RS12395 [MmTuc01_2685] or MMTUC01_RS06720 [MmTuc01_1457]
   KEGG R00435

23. GTP:RNA guanylyltransferase (DNA-directed) (MNXR59156_i), EC 2.7.7.48, 2.7.7.6
   A 3'-phosphopolynucleotide + GTP ⇌ diphosphate(3-) + A 3'-phosphopolynucleotide  (intracellular)
   Genes: MMTUC01_RS02830 [MmTuc01_0603] or spt4 [MmTuc01_0604] or MmTuc01_1836 or MMTUC01_RS09080 [MmTuc01_1955] or MMTUC01_RS10260 [MmTuc01_2212] or rpoA2 [MmTuc01_2320] or MMTUC01_RS10780 [MmTuc01_2321] or rpoB [MmTuc01_2322] or MMTUC01_RS10790 [MmTuc01_2323] or MMTUC01_RS10795 [MmTuc01_2324] or MMTUC01_RS12005 [MmTuc01_2591] or MMTUC01_RS12395 [MmTuc01_2685] or MMTUC01_RS06720 [MmTuc01_1457]
   KEGG R00441

24. Deoxyadenosine 5'-triphosphate:DNA deoxynucleotidyltransferase (DNA-directed) (MNXR14582_i), EC 2.7.7.7
   diphosphate(3-) + DNA ⇌ dATP + DNA  (intracellular)
   Genes: MMTUC01_RS05920 [MmTuc01_1289] or MMTUC01_RS06450 [MmTuc01_1392] or MMTUC01_RS09635 [MmTuc01_2084]
   KEGG R00375

25. 2'-Deoxyadenosine 5'-triphosphate:oxydized-thioredoxin 2'-oxidoreductase (MNXR4645_i), EC 1.17.4.2
   thioredoxin + ATP ⇌ thioredoxin disulfide + H2O + dATP  (intracellular)
   Genes: nrdD [MmTuc01_1417]
   KEGG R02014

26. ATP:dADP phosphotransferase (MNXR55765_i), EC 2.7.4.6
   ATP + dADP ⇌ dATP + ADP  (intracellular)
   Genes: ndk [MmTuc01_2517] or pyk [MmTuc01_0736]
   KEGG R01137

27. dATP:pyruvate 2-O-phosphotransferase (MNXR59224_i), EC 2.7.1.40
   pyruvate + dATP ⇌ H(+) + dADP + phosphoenolpyruvate  (intracellular)
   Genes: pyk [MmTuc01_0736] or ndk [MmTuc01_2517]
   KEGG R01138

28. 2'-Deoxyadenosine 5'-diphosphate:oxidized-thioredoxin 2'-oxidoreductase (MNXR55886_i), EC 1.17.4.1
   thioredoxin + ADP ⇌ thioredoxin disulfide + H2O + dADP  (intracellular)
   Genes: MMTUC01_RS13310 [MmTuc01_2893]
   KEGG R02017

29. ATP:dAMP phosphotransferase (MNXR55198_i), EC 2.7.4.11, 2.7.4.3
   dADP + ADP ⇌ ATP + dAMP  (intracellular)
   Genes: MMTUC01_RS10210 [MmTuc01_2200]
   KEGG R01547

30. 2'-Deoxyadenosine 5'-monophosphate phosphohydrolase (MNXR3879_i), EC 3.1.3.5
   H2O + dAMP ⇌ 2'-deoxyadenosine + phosphate  (intracellular)
   Genes: surE [MmTuc01_1449]
   KEGG R02088

31. ATP:deoxyadenosine 5'-phosphotransferase (MNXR1405_i), EC 2.7.1.74, 2.7.1.76
   H(+) + dAMP + ADP ⇌ ATP + 2'-deoxyadenosine  (intracellular)
   Genes: surE [MmTuc01_1449]
   KEGG R02089

32. dGTP:pyruvate 2-O-phosphotransferase (MNXR59293_i), EC 2.7.1.40
   pyruvate + dGTP(3-) ⇌ H(+) + dGDP + phosphoenolpyruvate  (intracellular)
   Genes: pyk [MmTuc01_0736] or ndk [MmTuc01_2517]
   KEGG R01858

33. AMP:diphosphate phospho-D-ribosyltransferase (MNXR54984_i), EC 2.4.2.7, 2.4.2.8
   adenine + 5-phosphoribosyl diphosphate ⇌ diphosphate(3-) + AMP  (intracellular)
   Genes: hpt [MmTuc01_1951]
   KEGG R00190

34. Inosine 5'-triphosphate pyrophosphohydrolase (MNXR3904_i), EC 3.6.1.-, 3.6.1.19, 3.6.1.8
   H2O + ITP(3-) ⇌ H(+) + diphosphate(3-) + IMP(2-)  (intracellular)
   Genes: MMTUC01_RS02870 [MmTuc01_0613]
   KEGG R00720

35. IMP:L-aspartate ligase (GDP-forming) (MNXR54990_i), EC 6.3.4.4
   H(+) + IMP(2-) + L-aspartate(1-) + GTP ⇌ 2 H(+) + GDP(2-) + N(6)-(1,2-dicarboxylatoethyl)-AMP(4-) + phosphate  (intracellular)
   Genes: MMTUC01_RS03800 [MmTuc01_0822]
   KEGG R01135

36. N6-(1,2-dicarboxyethyl)AMP AMP-lyase (fumarate-forming) (MNXR514_i), EC 4.3.2.2
   AMP + fumarate(2-) ⇌ N(6)-(1,2-dicarboxylatoethyl)-AMP(4-)  (intracellular)
   Genes: purB [MmTuc01_0968]
   KEGG R01083

37. ATP:GDP phosphotransferase (MNXR55757_i), EC 2.7.4.6, 2.7.4.8
   H(+) + GTP + ADP ⇌ ATP + GDP(2-)  (intracellular)
   Genes: ndk [MmTuc01_2517] or pyk [MmTuc01_0736]
   KEGG R00330

38. Inosine 5'-monophosphate phosphohydrolase (MNXR3873_i), EC 3.1.3.1, 3.1.3.31, 3.1.3.5
   inosine + phosphate ⇌ IMP(2-) + H2O  (intracellular)
   Genes: surE [MmTuc01_1449]
   KEGG R01126

39. IMP 1,2-hydrolase (decyclizing) (MNXR3099_i), EC 2.1.2.3, 3.5.4.10
   IMP(2-) + H2O ⇌ 5-formamido-1-(5-phospho-D-ribosyl)imidazole-4-carboxamide(2-)  (intracellular)
   Genes: purH [MmTuc01_0917]
   KEGG R01127

40. 10-Formyltetrahydrofolate:5'-phosphoribosyl-5-amino-4-imidazolecarboxamide formyltransferase (MNXR588_i), EC 2.1.2.3
   10-formyltetrahydrofolate(2-) + 5-amino-1-(5-phospho-D-ribosyl)imidazole-4-carboxamide(2-) ⇌ 5-formamido-1-(5-phospho-D-ribosyl)imidazole-4-carboxamide(2-) + (6S)-5,6,7,8-tetrahydrofolate  (intracellular)
   Genes: purH [MmTuc01_0917] or MMTUC01_RS02815 [MmTuc01_0600] or MMTUC01_RS07130 [MmTuc01_1548] or purN [MmTuc01_0455]
   KEGG R04560

41. 5-formaminoimidazole-4-carboxamide-1-beta-D-ribofuranosyl 5'-monophosphate synthetase (MNXR589_i), EC 6.3.4.-
   ATP + 5-amino-1-(5-phospho-D-ribosyl)imidazole-4-carboxamide(2-) + formate ⇌ 5-formamido-1-(5-phospho-D-ribosyl)imidazole-4-carboxamide(2-) + ADP + phosphate  (intracellular)
   Genes: MMTUC01_RS02815 [MmTuc01_0600] or MMTUC01_RS07130 [MmTuc01_1548] or purH [MmTuc01_0917]
   KEGG R06975

42. 10-Formyltetrahydrofolate:5'-phosphoribosylglycinamide formyltransferase (MNXR2551_i), EC 2.1.2.2
   H(+) + N(2)-formyl-N(1)-(5-phospho-D-ribosyl)glycinamide(2-) + (6S)-5,6,7,8-tetrahydrofolate ⇌ 10-formyltetrahydrofolate(2-) + N(1)-(5-phospho-D-ribosyl)glycinamide(1-)  (intracellular)
   Genes: purN [MmTuc01_0455] or purH [MmTuc01_0917]
   KEGG R04325

43. 5-Phospho-D-ribosylamine:glycine ligase (ADP-forming) (MNXR4421_i), EC 6.3.4.13
   H(+) + N(1)-(5-phospho-D-ribosyl)glycinamide(1-) + ADP + phosphate ⇌ glycine + ATP + 5-phosphonato-D-ribosylaminium(1-)  (intracellular)
   Genes: purD [MmTuc01_0156]
   KEGG R04144

44. 2'-Deoxyinosine-5'-triphosphate pyrophosphohydrolase (MNXR55792_i), EC 3.6.1.-, 3.6.1.19
   dITP + H2O ⇌ H(+) + diphosphate(3-) + dIMP  (intracellular)
   Genes: MMTUC01_RS02870 [MmTuc01_0613]
   KEGG R03531

45. GTP diphosphate-lyase (cyclizing; 3',5'-cyclic-GMP-forming) (MNXR2843_i), EC 4.6.1.1, 4.6.1.2
   diphosphate(3-) + 3',5'-cyclic GMP(1-) ⇌ GTP  (intracellular)
   Genes: cyaB [MmTuc01_0894]
   KEGG R00434

46. 1-(5'-Phosphoribosyl)-5-amino-4-imidazolecarboxamide:pyrophosphate phosphoribosyltransferase (MNXR54985_i), EC 2.4.2.7
   5-phosphoribosyl diphosphate + 5-amino-4-imidazolecarboxyamide ⇌ diphosphate(3-) + 5-amino-1-(5-phospho-D-ribosyl)imidazole-4-carboxamide(2-)  (intracellular)
   Genes: hpt [MmTuc01_1951]
   KEGG R04378

47. 1-(5'-Phosphoribosyl)-5-amino-4-(N-succinocarboxamide)-imidazole AMP-lyase (MNXR515_i), EC 4.3.2.2
   (2S)-2-[5-amino-1-(5-O-phosphonato-beta-D-ribosyl)imidazole-4-carboxamido]succinate ⇌ 5-amino-1-(5-phospho-D-ribosyl)imidazole-4-carboxamide(2-) + fumarate(2-)  (intracellular)
   Genes: purB [MmTuc01_0968]
   KEGG R04559

48. ATP:D-ribose-5-phosphate diphosphotransferase (MNXR55861_i), EC 2.7.6.1
   H(+) + AMP + 5-phosphoribosyl diphosphate ⇌ ATP + D-ribose 5-phosphate  (intracellular)
   Genes: MMTUC01_RS10475 [MmTuc01_2255]
   KEGG R01049

49. D-Ribose 1,5-phosphomutase (MNXR55844_i), EC 5.4.2.2, 5.4.2.7
   alpha-D-ribose 1-phosphate(2-) ⇌ D-ribose 5-phosphate  (intracellular)
   Genes: glmM [MmTuc01_1580]
   KEGG R01057

50. 1-(5-Phosphoribosyl)-5-amino-4-carboxyimidazole:L-aspartate ligase (ADP-forming) (MNXR4425_i), EC 6.3.2.6
   H(+) + (2S)-2-[5-amino-1-(5-O-phosphonato-beta-D-ribosyl)imidazole-4-carboxamido]succinate + ADP + phosphate ⇌ ATP + L-aspartate(1-) + 5-amino-1-(5-phosphonato-D-ribosyl)imidazole-4-carboxylate  (intracellular)
   Genes: purC [MmTuc01_0878]
   KEGG R04591

51. 5-carboxyamino-1-(5-phospho-D-ribosyl)imidazole carboxymutase (MNXR591_i), EC 5.4.99.18
   5-amino-1-(5-phosphonato-D-ribosyl)imidazole-4-carboxylate ⇌ 5-carboxylatoamino-1-(5-O-phosphonato-D-ribosyl)imidazole(3-)  (intracellular)
   Genes: purE [MmTuc01_2201] or MMTUC01_RS11195 [MmTuc01_2411]
   KEGG R07405

52. ATP:ADP phosphatransferase (MNXR883_i), EC 2.4.2.12, 2.7.4.6, 3.6.4.10
   ATP + ADP ⇌ ATP + ADP  (intracellular)
   Genes: ndk [MmTuc01_2517] or pyk [MmTuc01_0736]
   KEGG R00124

53. ATP:AMP phosphotransferase (MNXR479_i), EC 2.7.4.3
   AMP + ATP ⇌ 2 ADP  (intracellular)
   Genes: MMTUC01_RS10210 [MmTuc01_2200]
   KEGG R00127

54. ATP:IDP phosphotransferase (MNXR55766_i), EC 2.7.4.6
   H(+) + ATP + IDP ⇌ ITP(3-) + ADP  (intracellular)
   Genes: ndk [MmTuc01_2517]
   KEGG R00722

55. guanosine 3'-diphosphate 5'-triphosphate 5'-phosphohydrolase (MNXR55609_i), EC 3.6.1.11, 3.6.1.40
   2 H(+) + guanosine 3',5'-bis(diphosphate) + phosphate ⇌ H(+) + guanosine 3'-diphosphate 5'-triphosphate + H2O  (intracellular)
   Genes: MMTUC01_RS06600 [MmTuc01_1428]
   KEGG R03409

56. ATP:dIDP phosphotransferase (MNXR55758_i), EC 2.7.4.6
   dIDP + ATP ⇌ dITP + ADP  (intracellular)
   Genes: ndk [MmTuc01_2517]
   KEGG R03530

57. ATP phosphohydrolase (MNXR892_i), EC 3.6.3.6
   H2O + ATP ⇌ H(+) + ADP + phosphate  (intracellular)
   Genes: MMTUC01_RS03685 [MmTuc01_0801] or MMTUC01_RS03690 [MmTuc01_0802] or MMTUC01_RS03695 [MmTuc01_0803] or MMTUC01_RS03700 [MmTuc01_0804] or MMTUC01_RS03705 [MmTuc01_0805] or MMTUC01_RS03715 [MmTuc01_0806] or MMTUC01_RS03720 [MmTuc01_0807] or ahaH [MmTuc01_0808]
   KEGG R00086

58. ATP:adenosine 5'-phosphotransferase (MNXR486_i), EC 2.7.1.20, 2.7.1.74
   H(+) + AMP + ADP ⇌ adenosine + ATP  (intracellular)
   Genes: surE [MmTuc01_1449]
   KEGG R00185

59. Adenosine 5'-monophosphate phosphohydrolase (MNXR3880_i), EC 3.1.3.1, 3.1.3.2, 3.1.3.31, 3.1.3.5, 3.1.3.6, 3.6.1.11, 3.6.1.5, 3.6.1.9
   adenosine + phosphate ⇌ AMP + H2O  (intracellular)
   Genes: surE [MmTuc01_1449]
   KEGG R00183